Biosynthesis of cofactors - Erwinia pyrifoliae DSM 12163 (part 2 of 2)
KEGG pathway epr01240
Organism: Erwinia pyrifoliae DSM 12163 (Prokaryotes > Bacteria > Enterobacteria > Erwinia)
The steps and any description are KEGG's general ones. This genome's genes are matched to them by orthology.

## Coenzyme A biosynthesis, pantothenate => CoA (module M00120, complete in this genome)
3) (R)-4'-Phosphopantothenoyl-L-cysteine => Pantetheine 4'-phosphate. (R)-4'-Phosphopantothenoyl-L-cysteine <=> Pantetheine 4'-phosphate + CO2 (R03269, EC 4.1.1.36). Catalysed by phosphopantothenoylcysteine decarboxylase / phosphopantothenate---cysteine ligase: coaBC.
4) Pantetheine 4'-phosphate => Dephospho-CoA. ATP + Pantetheine 4'-phosphate <=> Diphosphate + Dephospho-CoA (R03035, EC 2.7.7.3). Catalysed by pantetheine-phosphate adenylyltransferase: kdtB (EPYR_00085).
5) Dephospho-CoA => CoA. ATP + Dephospho-CoA <=> ADP + CoA (R00130, EC 2.7.1.24). Catalysed by dephospho-CoA kinase: coaE (EPYR_00818).

## Biotin biosynthesis, pimeloyl-ACP/CoA => biotin (module M00123, complete in this genome)
1) Pimeloyl-[acyl-carrier protein] => 8-Amino-7-oxononanoate. Pimeloyl-[acyl-carrier protein] + L-Alanine <=> 8-Amino-7-oxononanoate + Acyl-carrier protein + CO2 (R10124, EC 2.3.1.47). Catalysed by 8-amino-7-oxononanoate synthase: bioF (EPYR_02596).
2) New starting compound: Pimeloyl-CoA => 8-Amino-7-oxononanoate. Pimeloyl-CoA + L-Alanine <=> 8-Amino-7-oxononanoate + CoA + CO2 (R03210, EC 2.3.1.47). Catalysed by 8-amino-7-oxononanoate synthase: bioF.
3) 8-Amino-7-oxononanoate => 7,8-Diaminononanoate. S-Adenosyl-L-methionine + 8-Amino-7-oxononanoate <=> S-Adenosyl-4-methylthio-2-oxobutanoate + 7,8-Diaminononanoate (R03231, EC 2.6.1.62). Catalysed by adenosylmethionine---8-amino-7-oxononanoate aminotransferase: bioA (EPYR_02598).
4) 7,8-Diaminononanoate => Dethiobiotin. ATP + 7,8-Diaminononanoate + CO2 <=> ADP + Orthophosphate + Dethiobiotin (R03182, EC 6.3.3.3). Catalysed by dethiobiotin synthetase: ynfK (EPYR_01990), bioD (EPYR_02594).
5) Dethiobiotin => Biotin. Dethiobiotin + Sulfur donor + 2 S-Adenosyl-L-methionine + 2 e- + 2 H+ <=> Biotin + 2 L-Methionine + 2 5'-Deoxyadenosine (R01078, EC 2.8.1.6). Catalysed by biotin synthase: bioB (EPYR_02597).

## Molybdenum cofactor biosynthesis, GTP => molybdenum cofactor (module M00880, complete in this genome)
1) GTP => (8S)-3',8-Cyclo-7,8-dihydroguanosine 5'-triphosphate. GTP + S-Adenosyl-L-methionine + Reduced acceptor <=> (8S)-3',8-Cyclo-7,8-dihydroguanosine 5'-triphosphate + 5'-Deoxyadenosine + L-Methionine + Acceptor (R09394, EC 4.1.99.22). Catalysed by GTP 3',8-cyclase: moaA (EPYR_02587).
2) (8S)-3',8-Cyclo-7,8-dihydroguanosine 5'-triphosphate => Precursor Z. (8S)-3',8-Cyclo-7,8-dihydroguanosine 5'-triphosphate + H2O <=> Precursor Z + Diphosphate (R11372, EC 4.6.1.17). Catalysed by cyclic pyranopterin monophosphate synthase: moaC (EPYR_02585).
3) Precursor Z => Molybdopterin. Precursor Z + 2 Thiocarboxy-[sulfur-carrier protein] <=> Molybdopterin + 2 Sulfur-carrier protein (R09395, EC 2.8.1.12). Catalysed by molybdopterin synthase catalytic subunit: moaE (EPYR_02583).
4) Molybdopterin => Adenylated molybdopterin. ATP + Molybdopterin <=> Diphosphate + Adenylated molybdopterin (R09726, EC 2.7.7.75). Catalysed by molybdopterin adenylyltransferase: moaB (EPYR_02586); molybdopterin adenylyltransferase: mog (EPYR_00732).
5) Adenylated molybdopterin => Molybdoenzyme molybdenum cofactor. Adenylated molybdopterin + Molybdate <=> Molybdoenzyme molybdenum cofactor + AMP + H2O (R09735, EC 2.10.1.1). Catalysed by molybdopterin molybdotransferase: moeA (EPYR_02515).

## Adenine ribonucleotide biosynthesis, IMP => ADP,ATP (module M00049, complete in this genome)
1) IMP => N6-(1,2-Dicarboxyethyl)-AMP. GTP + IMP + L-Aspartate <=> GDP + Orthophosphate + N6-(1,2-Dicarboxyethyl)-AMP (R01135, EC 6.3.4.4). Catalysed by adenylosuccinate synthase: purA (EPYR_00527).
2) N6-(1,2-Dicarboxyethyl)-AMP => AMP. N6-(1,2-Dicarboxyethyl)-AMP <=> Fumarate + AMP (R01083, EC 4.3.2.2). Catalysed by adenylosuccinate lyase: purB (EPYR_02250).
3) AMP => ADP. ATP + AMP <=> 2 ADP (R00127, EC 2.7.4.3). Catalysed by adenylate kinase: adk (EPYR_02795).
4) ADP => ATP. ATP + NDP <=> ADP + Nucleoside triphosphate (R00331, EC 2.7.4.6). Catalysed by nucleoside-diphosphate kinase: ndk.

## Lipoic acid biosynthesis, plants and bacteria, octanoyl-ACP => dihydrolipoyl-E2/H (module M00881, complete in this genome)
1) Octanoyl-[acp] => [Lipoyl-carrier protein E2]-N6-octanoyl-L-lysine. Octanoyl-[acp] + Lipoyl-carrier protein E2 <=> [Lipoyl-carrier protein E2]-N6-octanoyl-L-lysine + Acyl-carrier protein (R12427, EC 2.3.1.181). Catalysed by lipoyl(octanoyl) transferase: lipB (EPYR_02697).
2) [Lipoyl-carrier protein E2]-N6-octanoyl-L-lysine => Enzyme N6-(dihydrolipoyl)lysine. [Lipoyl-carrier protein E2]-N6-octanoyl-L-lysine + [Fe-S] cluster scaffold protein carrying a [4Fe-4S]2+ cluster + 2 S-Adenosyl-L-methionine + 2 Reduced [2Fe-2S] ferredoxin + 8 H+ <=> Enzyme N6-(dihydrolipoyl)lysine + [Fe-S] cluster scaffold protein + 2 Hydrogen sulfide + 4 Fe2+ + 2 L-Methionine + 2 5'-Deoxyadenosine + 2 Oxidized [2Fe-2S] ferredoxin (R12423, EC 2.8.1.8). Catalysed by lipoyl synthase: lipA (EPYR_02698).
3) From the substrate of step 1: Octanoyl-[acp] => [Glycine cleavage system H]-N6-octanoyl-L-lysine. Octanoyl-[acp] + Glycine cleavage system H <=> [Glycine cleavage system H]-N6-octanoyl-L-lysine + Acyl-carrier protein (R12428, EC 2.3.1.181). Catalysed by lipoyl(octanoyl) transferase: lipB.
4) [Glycine cleavage system H]-N6-octanoyl-L-lysine => Dihydrolipoylprotein. [Glycine cleavage system H]-N6-octanoyl-L-lysine + [Fe-S] cluster scaffold protein carrying a [4Fe-4S]2+ cluster + 2 S-Adenosyl-L-methionine + 2 Reduced [2Fe-2S] ferredoxin + 8 H+ <=> Dihydrolipoylprotein + [Fe-S] cluster scaffold protein + 2 Hydrogen sulfide + 4 Fe2+ + 2 L-Methionine + 2 5'-Deoxyadenosine + 2 Oxidized [2Fe-2S] ferredoxin (R12424, EC 2.8.1.8). Catalysed by lipoyl synthase: lipA.

## Glutathione biosynthesis, glutamate => glutathione (module M00118, complete in this genome)
1) L-Glutamate => gamma-L-Glutamyl-L-cysteine. ATP + L-Glutamate + L-Cysteine <=> ADP + Orthophosphate + gamma-L-Glutamyl-L-cysteine (R00894, EC 6.3.2.2). Catalysed by glutamate---cysteine ligase: gshA (EPYR_03028).
2) gamma-L-Glutamyl-L-cysteine => Glutathione. ATP + gamma-L-Glutamyl-L-cysteine + Glycine <=> ADP + Orthophosphate + Glutathione (R00497, EC 6.3.2.3). Catalysed by glutathione synthase: gshB (EPYR_03220).

## Pimeloyl-ACP biosynthesis, BioC-BioH pathway, malonyl-ACP => pimeloyl-ACP (module M00572, partly present)
1) Malonyl-[acyl-carrier protein] => Malonyl-[acp] methyl ester. S-Adenosyl-L-methionine + Malonyl-[acyl-carrier protein] <=> S-Adenosyl-L-homocysteine + Malonyl-[acp] methyl ester (R09543, EC 2.1.1.197). Catalysed by malonyl-CoA O-methyltransferase: bioC (EPYR_02595).
2) Malonyl-[acp] methyl ester => 3-Ketoglutaryl-[acp] methyl ester. Malonyl-[acp] methyl ester + Malonyl-[acyl-carrier protein] <=> 3-Ketoglutaryl-[acp] methyl ester + CO2 + Acyl-carrier protein (R10115, EC 2.3.1.179, 2.3.1.41). Catalysed by 3-oxoacyl-[acyl-carrier-protein] synthase I: fabB (EPYR_01292); 3-oxoacyl-[acyl-carrier-protein] synthase II: fabF (EPYR_02310).
3) 3-Ketoglutaryl-[acp] methyl ester => 3-Hydroxyglutaryl-[acp] methyl ester. 3-Ketoglutaryl-[acp] methyl ester + NADPH + H+ <=> 3-Hydroxyglutaryl-[acp] methyl ester + NADP+ (R10116, EC 1.1.1.100). Catalysed by 3-oxoacyl-[acyl-carrier protein] reductase: fabG (EPYR_02312).
4) 3-Hydroxyglutaryl-[acp] methyl ester => Enoylglutaryl-[acp] methyl ester. 3-Hydroxyglutaryl-[acp] methyl ester <=> Enoylglutaryl-[acp] methyl ester + H2O (R10117, EC 4.2.1.59). Catalysed by 3-hydroxyacyl-[acyl-carrier-protein] dehydratase: fabZ (EPYR_00929).
5) Enoylglutaryl-[acp] methyl ester => Glutaryl-[acp] methyl ester. Reaction R10118. No gene is listed for this step.
6) Glutaryl-[acp] methyl ester => 3-Ketopimeloyl-[acp] methyl ester. Glutaryl-[acp] methyl ester + Malonyl-[acyl-carrier protein] <=> 3-Ketopimeloyl-[acp] methyl ester + CO2 + Acyl-carrier protein (R10119, EC 2.3.1.179, 2.3.1.41). Catalysed by 3-oxoacyl-[acyl-carrier-protein] synthase I: fabB; 3-oxoacyl-[acyl-carrier-protein] synthase II: fabF.
7) 3-Ketopimeloyl-[acp] methyl ester => 3-Hydroxypimeloyl-[acp] methyl ester. 3-Ketopimeloyl-[acp] methyl ester + NADPH + H+ <=> 3-Hydroxypimeloyl-[acp] methyl ester + NADP+ (R10120, EC 1.1.1.100). Catalysed by 3-oxoacyl-[acyl-carrier protein] reductase: fabG.
8) 3-Hydroxypimeloyl-[acp] methyl ester => Enoylpimeloyl-[acp] methyl ester. 3-Hydroxypimeloyl-[acp] methyl ester <=> Enoylpimeloyl-[acp] methyl ester + H2O (R10121, EC 4.2.1.59). Catalysed by 3-hydroxyacyl-[acyl-carrier-protein] dehydratase: fabZ.
9) Enoylpimeloyl-[acp] methyl ester => Pimeloyl-[acyl-carrier protein] methyl ester. Reaction R10122. No gene is listed for this step.
10) Pimeloyl-[acyl-carrier protein] methyl ester => Pimeloyl-[acyl-carrier protein]. Pimeloyl-[acyl-carrier protein] methyl ester + H2O <=> Pimeloyl-[acyl-carrier protein] + Methanol (R09725, EC 3.1.1.85). Catalysed by pimeloyl-[acyl-carrier protein] methyl ester esterase: bioH (EPYR_03696).

## Thiamine biosynthesis, prokaryotes, AIR (+ DXP/glycine) => TMP/TPP (module M00895, partly present)
1) Sulfur-carrier protein => Adenylyl-[sulfur-carrier protein]. Reaction R07459. No gene is listed for this step.
2) Adenylyl-[sulfur-carrier protein] => Thiocarboxy-[sulfur-carrier protein]. [Enzyme]-S-sulfanylcysteine + Adenylyl-[sulfur-carrier protein] + Reduced acceptor <=> AMP + Thiocarboxy-[sulfur-carrier protein] + [Enzyme]-cysteine + Acceptor (R07461, EC 2.8.1.4). Catalysed by tRNA uracil 4-sulfurtransferase: thiI (EPYR_02864).
3) New starting compound: Glycine => Iminoglycine. Glycine + Oxygen <=> Iminoglycine + Hydrogen peroxide (R07463, EC 1.4.3.19). Catalysed by glycine oxidase: thiO (EPYR_04005).
4) 1-Deoxy-D-xylulose 5-phosphate + Iminoglycine + Thiocarboxy-[sulfur-carrier protein] => 2-[(2R,5Z)-2-Carboxy-4-methylthiazol-5(2H)-ylidene]ethyl phosphate. 1-Deoxy-D-xylulose 5-phosphate + Iminoglycine + Thiocarboxy-[sulfur-carrier protein] <=> 2-[(2R,5Z)-2-Carboxy-4-methylthiazol-5(2H)-ylidene]ethyl phosphate + Sulfur-carrier protein + 2 H2O (R10247, EC 2.8.1.10). Catalysed by thiazole synthase: thiG (EPYR_04003).
5) 2-[(2R,5Z)-2-Carboxy-4-methylthiazol-5(2H)-ylidene]ethyl phosphate => 2-(2-Carboxy-4-methylthiazol-5-yl)ethyl phosphate. Reaction R09977. No gene is listed for this step.
6) New starting compound: Aminoimidazole ribotide => 4-Amino-2-methyl-5-(phosphooxymethyl)pyrimidine. Aminoimidazole ribotide + S-Adenosyl-L-methionine <=> 4-Amino-2-methyl-5-(phosphooxymethyl)pyrimidine + 5'-Deoxyadenosine + L-Methionine + Formate + CO (R03472, EC 4.1.99.17). Catalysed by phosphomethylpyrimidine synthase: thiC (EPYR_00272).
7) 4-Amino-2-methyl-5-(phosphooxymethyl)pyrimidine => 4-Amino-5-hydroxymethyl-2-methylpyrimidine diphosphate. ATP + 4-Amino-2-methyl-5-(phosphooxymethyl)pyrimidine <=> ADP + 4-Amino-5-hydroxymethyl-2-methylpyrimidine diphosphate (R04509, EC 2.7.4.7). Catalysed by hydroxymethylpyrimidine/phosphomethylpyrimidine kinase: thiD (EPYR_01461).
8) 4-Amino-5-hydroxymethyl-2-methylpyrimidine diphosphate + 2-(2-Carboxy-4-methylthiazol-5-yl)ethyl phosphate => Thiamin monophosphate. 4-Amino-5-hydroxymethyl-2-methylpyrimidine diphosphate + 2-(2-Carboxy-4-methylthiazol-5-yl)ethyl phosphate <=> Thiamin monophosphate + Diphosphate + CO2 (R10712, EC 2.5.1.3). Catalysed by thiamine-phosphate pyrophosphorylase: thiE (EPYR_00271).
9) Thiamin monophosphate => Thiamin diphosphate. ATP + Thiamin monophosphate <=> ADP + Thiamin diphosphate (R00617, EC 2.7.4.16). Catalysed by thiamine-monophosphate kinase: thiL (EPYR_02869).

## C1-unit interconversion, prokaryotes (module M00140, partly present)
1) Tetrahydrofolate => 5,10-Methylenetetrahydrofolate. 5,10-Methylenetetrahydrofolate + Glycine + H2O <=> Tetrahydrofolate + L-Serine (R00945, EC 2.1.2.1). Catalysed by glycine hydroxymethyltransferase: glyA (EPYR_01084).
2) 5,10-Methylenetetrahydrofolate <=> 5,10-Methenyltetrahydrofolate. 5,10-Methylenetetrahydrofolate + NADP+ <=> 5,10-Methenyltetrahydrofolate + NADPH (R01220, EC 1.5.1.5). Catalysed by methylenetetrahydrofolate dehydrogenase (NADP+) / methenyltetrahydrofolate cyclohydrolase: folD (EPYR_02764).
3) 5,10-Methenyltetrahydrofolate <=> 10-Formyltetrahydrofolate. 5,10-Methenyltetrahydrofolate + H2O <=> 10-Formyltetrahydrofolate + H+ (R01655, EC 3.5.4.9). Catalysed by methylenetetrahydrofolate dehydrogenase (NADP+) / methenyltetrahydrofolate cyclohydrolase: folD.
4) 10-Formyltetrahydrofolate => Tetrahydrofolate. Reaction R00943. No gene is listed for this step.

## Further reactions
  Demethylmenaquinol => Menaquinol. Demethylmenaquinol + S-Adenosyl-L-methionine <=> Menaquinol + S-Adenosyl-L-homocysteine (R09736, EC 2.1.1.163). Catalysed by demethylmenaquinone methyltransferase / 2-methoxy-6-polyprenyl-1,4-benzoquinol methylase: ubiE.
  Coproporphyrin III => Fe-coproporphyrin III. Fe-coproporphyrin III + 2 H+ <=> Coproporphyrin III + Fe2+ (R11329, EC 4.99.1.9). Catalysed by protoporphyrin/coproporphyrin ferrochelatase: hemH.
  D-Glucose 1-phosphate => UDP-glucose. UTP + D-Glucose 1-phosphate <=> Diphosphate + UDP-glucose (R00289, EC 2.7.7.9). Catalysed by UTP--glucose-1-phosphate uridylyltransferase: galF (EPYR_01491), galU (EPYR_01769).
  UDP-glucose => UDP-glucuronate. UDP-glucose + H2O + 2 NAD+ <=> UDP-glucuronate + 2 NADH + 2 H+ (R00286, EC 1.1.1.22). Catalysed by UDPglucose 6-dehydrogenase: ugd (EPYR_01770).
  L-Gulonate => L-Gulono-1,4-lactone. L-Gulono-1,4-lactone + H2O <=> L-Gulonate (R02933, EC 3.1.1.17). Catalysed by gluconolactonase: gnl (EPYR_03831).
  Thiamin monophosphate => Thiamine. Thiamin monophosphate + H2O <=> Thiamine + Orthophosphate (R02135, EC 3.1.3.1). Catalysed by alkaline phosphatase: phoA.
  8-Amino-7-(carboxyamino)nonanoate => Dethiobiotin. 8-Amino-7-(carboxyamino)nonanoate + ATP <=> Dethiobiotin + ADP + Orthophosphate (R12934, EC 6.3.3.3). Catalysed by dethiobiotin synthetase: ynfK, bioD.
  Chorismate => 4-Amino-4-deoxychorismate. Chorismate + L-Glutamine <=> 4-Amino-4-deoxychorismate + L-Glutamate (R01716, EC 2.6.1.85). Catalysed by para-aminobenzoate synthetase component II: pabA (EPYR_03662); para-aminobenzoate synthetase component I: pabB (EPYR_01726).
  4-Amino-4-deoxychorismate => 4-Aminobenzoate. 4-Amino-4-deoxychorismate <=> 4-Aminobenzoate + Pyruvate (R05553, EC 4.1.3.38). Catalysed by 4-amino-4-deoxychorismate lyase: pabC (EPYR_02308).
  Heme => Heme O. Heme + H2O + trans,trans-Farnesyl diphosphate <=> Heme O + Diphosphate (R07411, EC 2.5.1.141). Catalysed by heme o synthase: cyoE (EPYR_02852).
  GTP => 7,8-Dihydroneopterin 3'-triphosphate. GTP + H2O <=> 7,8-Dihydroneopterin 3'-triphosphate + Formate (R00424, EC 3.5.4.16). Catalysed by GTP cyclohydrolase IA: folE.
  7,8-Dihydroneopterin 3'-triphosphate => 6-Pyruvoyltetrahydropterin. 7,8-Dihydroneopterin 3'-triphosphate <=> 6-Pyruvoyltetrahydropterin + Triphosphate (R04286, EC 4.2.3.12). Catalysed by 6-pyruvoyltetrahydropterin/6-carboxytetrahydropterin synthase: ygcM (EPYR_03067).
  4-Methyl-5-(2-phosphooxyethyl)thiazole + 4-Amino-5-hydroxymethyl-2-methylpyrimidine diphosphate => Thiamin monophosphate. 4-Amino-5-hydroxymethyl-2-methylpyrimidine diphosphate + 4-Methyl-5-(2-phosphooxyethyl)thiazole <=> Diphosphate + Thiamin monophosphate (R03223, EC 2.5.1.3). Catalysed by thiamine-phosphate pyrophosphorylase: thiE.
  NAD+ => NADP+. ATP + NAD+ <=> ADP + NADP+ (R00104, EC 2.7.1.23). Catalysed by NAD+ kinase: yfjB (EPYR_01046).
  Dihydrofolate <=> Folate. Dihydrofolate + NAD+ <=> Folate + NADH + H+ (R02235, EC 1.5.1.3). Catalysed by dihydrofolate reductase: folA.
  Folate => Tetrahydrofolate. Tetrahydrofolate + 2 NAD+ <=> Folate + 2 NADH + 2 H+ (R00937, EC 1.5.1.3). Catalysed by dihydrofolate reductase: folA.
  Tetrahydrofolate <=> THF-L-glutamate. ATP + Tetrahydrofolate + L-Glutamate <=> ADP + Orthophosphate + THF-L-glutamate (R00942, EC 6.3.2.17). Catalysed by dihydrofolate synthase / folylpolyglutamate synthase: folC.
  Folate => Tetrahydrofolate. Tetrahydrofolate + 2 NADP+ <=> Folate + 2 NADPH + 2 H+ (R00940, EC 1.5.1.3). Catalysed by dihydrofolate reductase: folA.
  Dihydrofolate <=> Folate. Dihydrofolate + NADP+ <=> Folate + NADPH + H+ (R02236, EC 1.5.1.3). Catalysed by dihydrofolate reductase: folA.
  UDP-glucuronate <=> UDP-D-galacturonate (R01385, EC 5.1.3.6). Catalysed by UDP-glucuronate 4-epimerase: topB (EPYR_01771).
  4-Amino-5-hydroxymethyl-2-methylpyrimidine => 4-Amino-2-methyl-5-(phosphooxymethyl)pyrimidine. ATP + 4-Amino-5-hydroxymethyl-2-methylpyrimidine <=> ADP + 4-Amino-2-methyl-5-(phosphooxymethyl)pyrimidine (R03471, EC 2.7.1.49). Catalysed by hydroxymethylpyrimidine/phosphomethylpyrimidine kinase: thiD.
  5-(2-Hydroxyethyl)-4-methylthiazole => 4-Methyl-5-(2-phosphooxyethyl)thiazole. ATP + 5-(2-Hydroxyethyl)-4-methylthiazole <=> ADP + 4-Methyl-5-(2-phosphooxyethyl)thiazole (R04448, EC 2.7.1.50). Catalysed by hydroxyethylthiazole kinase: thiM (EPYR_01460).
  Enzyme N6-(dihydrolipoyl)lysine <=> Enzyme N6-(lipoyl)lysine. Enzyme N6-(dihydrolipoyl)lysine + NAD+ <=> Enzyme N6-(lipoyl)lysine + NADH + H+ (R07618, EC 1.8.1.4). Catalysed by dihydrolipoyl dehydrogenase: lpdA (EPYR_00836).
  Pyridoxal <=> Pyridoxal phosphate. ATP + Pyridoxal <=> ADP + Pyridoxal phosphate (R00174, EC 2.7.1.35). Catalysed by pyridoxine kinase: pdxY (EPYR_02024).
  L-Methionine => S-Adenosyl-L-methionine. Orthophosphate + Diphosphate + S-Adenosyl-L-methionine <=> ATP + L-Methionine + H2O (R00177, EC 2.5.1.6). Catalysed by S-adenosylmethionine synthetase: metK (EPYR_03215).
  Nicotinamide => Nicotinate. Nicotinamide + H2O <=> Nicotinate + Ammonia (R01268, EC 3.5.1.19). Catalysed by nicotinamidase/pyrazinamidase: ydjB (EPYR_01758).
  Nicotinate => Nicotinate D-ribonucleotide. Nicotinate D-ribonucleotide + Diphosphate + ADP + Orthophosphate <=> Nicotinate + 5-Phospho-alpha-D-ribose 1-diphosphate + ATP + H2O + H+ (R01724, EC 6.3.4.21). Catalysed by nicotinate phosphoribosyltransferase: pncB (EPYR_02431).
  Pyridoxine <=> Pyridoxine phosphate. ATP + Pyridoxine <=> ADP + Pyridoxine phosphate (R01909, EC 2.7.1.35). Catalysed by pyridoxine kinase: pdxY.
  L-Cysteine => [Enzyme]-S-sulfanylcysteine. [Enzyme]-cysteine + L-Cysteine <=> [Enzyme]-S-sulfanylcysteine + L-Alanine (R07460, EC 2.8.1.7). Catalysed by cysteine desulfurase: iscS (EPYR_01091).
  7,8-Dihydrobiopterin => Tetrahydrobiopterin. Tetrahydrobiopterin + NADP+ <=> 7,8-Dihydrobiopterin + NADPH + H+ (R11765, EC 1.5.1.3). Catalysed by dihydrofolate reductase: folA.
  THF-polyglutamate <=> THF-polyglutamate. ATP + THF-polyglutamate(n) + L-Glutamate <=> ADP + Orthophosphate + THF-polyglutamate(n+1) (R04241, EC 6.3.2.17). Catalysed by dihydrofolate synthase / folylpolyglutamate synthase: folC.

## Modules complete in this genome
  Riboflavin biosynthesis, plants and bacteria, GTP => riboflavin/FMN/FAD (M00125)
  Tetrahydrofolate biosynthesis, GTP => THF (M00126)
  Adenine ribonucleotide biosynthesis, IMP => ADP,ATP (M00049)
  De novo pyrimidine biosynthesis, glutamine (+ PRPP) => UMP (M00051)
  Pyrimidine ribonucleotide biosynthesis, UMP => UDP/UTP,CDP/CTP (M00052)
  NAD biosynthesis, aspartate => quinolinate => NAD (M00115)
  Ubiquinone biosynthesis, prokaryotes, chorismate (+ polyprenyl-PP) => ubiquinol (M00117)
  Glutathione biosynthesis, glutamate => glutathione (M00118)
  Pantothenate biosynthesis, valine/L-aspartate => pantothenate (M00119)
  Coenzyme A biosynthesis, pantothenate => CoA (M00120)
  Heme biosynthesis, plants and bacteria, glutamate => heme (M00121)
  Biotin biosynthesis, pimeloyl-ACP/CoA => biotin (M00123)
  Pyridoxal phosphate biosynthesis, erythrose-4P => pyridoxal-P (M00124)
  Siroheme biosynthesis, glutamyl-tRNA => siroheme (M00846)
  Lipoic acid biosynthesis, plants and bacteria, octanoyl-ACP => dihydrolipoyl-E2/H (M00881)
  Molybdenum cofactor biosynthesis, GTP => molybdenum cofactor (M00880)
